A KEGG organism pathway
Organism: Corylus avellana (European hazelnut) (Eukaryotes > Plants > Eudicots > Birch family)
Derived from the reference map by orthology, which does not show that the pathway is active here.

## Reaction sequence 1
1. Pyruvate => (S)-2-Acetolactate. (S)-2-Acetolactate + CO2 <=> 2 Pyruvate (R00226, EC 2.2.1.6). Catalysed by acetolactate synthase I/II/III large subunit: CSR1 (132173827), 132175953, 132176543; acetolactate synthase I/III small subunit: VAT1 (132172611), 132179533.
2. (S)-2-Acetolactate <=> 3-Hydroxy-3-methyl-2-oxobutanoic acid (R05071, EC 1.1.1.86). Catalysed by ketol-acid reductoisomerase: 132170521, 132180873.
3. 3-Hydroxy-3-methyl-2-oxobutanoic acid => (R)-2,3-Dihydroxy-3-methylbutanoate. (R)-2,3-Dihydroxy-3-methylbutanoate + NADP+ <=> 3-Hydroxy-3-methyl-2-oxobutanoic acid + NADPH + H+ (R04440, EC 1.1.1.86). Catalysed by ketol-acid reductoisomerase: 132170521, 132180873.
Alternative to steps 2-3: (S)-2-Acetolactate => (R)-2,3-Dihydroxy-3-methylbutanoate. (R)-2,3-Dihydroxy-3-methylbutanoate + NADP+ <=> (S)-2-Acetolactate + NADPH + H+ (R04439, EC 1.1.1.86). Catalysed by ketol-acid reductoisomerase: 132170521, 132180873.
4. (R)-2,3-Dihydroxy-3-methylbutanoate => 3-Methyl-2-oxobutanoic acid. (R)-2,3-Dihydroxy-3-methylbutanoate <=> 3-Methyl-2-oxobutanoic acid + H2O (R04441, EC 4.2.1.9). Catalysed by dihydroxy-acid dehydratase: 132178880.
5. 3-Methyl-2-oxobutanoic acid <=> L-Valine. L-Valine + 2-Oxoglutarate <=> 3-Methyl-2-oxobutanoic acid + L-Glutamate (R01214, EC 2.6.1.42). Catalysed by branched-chain amino acid aminotransferase: 132164994, 132171091, 132177475, 132177737, 132178681, 132179180, 132185673.
6. New starting compound: 2-Oxobutanoate => (S)-2-Aceto-2-hydroxybutanoate. Pyruvate + 2-Oxobutanoate <=> (S)-2-Aceto-2-hydroxybutanoate + CO2 (R08648, EC 2.2.1.6). Catalysed by acetolactate synthase I/II/III large subunit: CSR1, 132175953, 132176543; acetolactate synthase I/III small subunit: VAT1, 132179533.
7. (S)-2-Aceto-2-hydroxybutanoate <=> (R)-3-Hydroxy-3-methyl-2-oxopentanoate (R05069, EC 1.1.1.86). Catalysed by ketol-acid reductoisomerase: 132170521, 132180873.
8. (R)-3-Hydroxy-3-methyl-2-oxopentanoate => (R)-2,3-Dihydroxy-3-methylpentanoate. (R)-2,3-Dihydroxy-3-methylpentanoate + NADP+ <=> (R)-3-Hydroxy-3-methyl-2-oxopentanoate + NADPH + H+ (R05068, EC 1.1.1.86). Catalysed by ketol-acid reductoisomerase: 132170521, 132180873.
9. (R)-2,3-Dihydroxy-3-methylpentanoate => (S)-3-Methyl-2-oxopentanoic acid. (R)-2,3-Dihydroxy-3-methylpentanoate <=> (S)-3-Methyl-2-oxopentanoic acid + H2O (R05070, EC 4.2.1.9). Catalysed by dihydroxy-acid dehydratase: 132178880.
10. (S)-3-Methyl-2-oxopentanoic acid <=> L-Isoleucine. L-Isoleucine + 2-Oxoglutarate <=> (S)-3-Methyl-2-oxopentanoic acid + L-Glutamate (R02199, EC 2.6.1.42). Catalysed by branched-chain amino acid aminotransferase: 132164994, 132171091, 132177475, 132177737, 132178681, 132179180, 132185673.

## Reaction sequence 2
1. L-Aspartate => 4-Phospho-L-aspartate. ATP + L-Aspartate <=> ADP + 4-Phospho-L-aspartate (R00480, EC 2.7.2.4). Catalysed by aspartate kinase: AK-LYS1 (132179008), CARAB-AK-LYS (132183019); bifunctional aspartokinase / homoserine dehydrogenase 1: 132181324.
2. 4-Phospho-L-aspartate => L-Aspartate 4-semialdehyde. L-Aspartate 4-semialdehyde + Orthophosphate + NADP+ <=> 4-Phospho-L-aspartate + NADPH + H+ (R02291, EC 1.2.1.11). Catalysed by aspartate-semialdehyde dehydrogenase: 132178605.
3. L-Aspartate 4-semialdehyde => (2S,4S)-4-Hydroxy-2,3,4,5-tetrahydrodipicolinate. L-Aspartate 4-semialdehyde + Pyruvate <=> (2S,4S)-4-Hydroxy-2,3,4,5-tetrahydrodipicolinate + H2O (R10147, EC 4.3.3.7). Catalysed by 4-hydroxy-tetrahydrodipicolinate synthase: DHDPS2 (132188533).
4. (2S,4S)-4-Hydroxy-2,3,4,5-tetrahydrodipicolinate => 2,3,4,5-Tetrahydrodipicolinate. 2,3,4,5-Tetrahydrodipicolinate + NAD+ + H2O <=> (2S,4S)-4-Hydroxy-2,3,4,5-tetrahydrodipicolinate + NADH + H+ (R04198, EC 1.17.1.8). Catalysed by 4-hydroxy-tetrahydrodipicolinate reductase: 132179756. Alternatively: 2,3,4,5-Tetrahydrodipicolinate + NADP+ + H2O <=> (2S,4S)-4-Hydroxy-2,3,4,5-tetrahydrodipicolinate + NADPH + H+ (R04199, EC 1.17.1.8). Catalysed by 4-hydroxy-tetrahydrodipicolinate reductase: 132179756.
5. 2,3,4,5-Tetrahydrodipicolinate => LL-2,6-Diaminoheptanedioate. LL-2,6-Diaminoheptanedioate + 2-Oxoglutarate <=> 2,3,4,5-Tetrahydrodipicolinate + L-Glutamate + H2O (R07613, EC 2.6.1.83). Catalysed by LL-diaminopimelate aminotransferase: 132166660, 132167731, 132177579, 132178970.
6. LL-2,6-Diaminoheptanedioate <=> meso-2,6-Diaminoheptanedioate (R02735, EC 5.1.1.7). Catalysed by diaminopimelate epimerase: 132191485.
7. meso-2,6-Diaminoheptanedioate => L-Lysine. meso-2,6-Diaminoheptanedioate <=> L-Lysine + CO2 (R00451, EC 4.1.1.20). Catalysed by diaminopimelate decarboxylase: 132164645, 132167921, 132168056.

## Reaction sequence 3
1. 5-Phospho-alpha-D-ribose 1-diphosphate => 1-(5-Phospho-D-ribosyl)-ATP. 1-(5-Phospho-D-ribosyl)-ATP + Diphosphate <=> ATP + 5-Phospho-alpha-D-ribose 1-diphosphate (R01071, EC 2.4.2.17). Catalysed by ATP phosphoribosyltransferase: ATP-PRT2 (132167972).
2. 1-(5-Phospho-D-ribosyl)-ATP => Phosphoribosyl-AMP. 1-(5-Phospho-D-ribosyl)-ATP + H2O <=> Phosphoribosyl-AMP + Diphosphate (R04035, EC 3.6.1.31). Catalysed by phosphoribosyl-AMP cyclohydrolase / phosphoribosyl-ATP pyrophosphohydrolase: 132183404.
3. Phosphoribosyl-AMP => 5-(5-Phospho-D-ribosylaminoformimino)-1-(5-phosphoribosyl)-imidazole-4-carboxamide. Phosphoribosyl-AMP + H2O <=> 5-(5-Phospho-D-ribosylaminoformimino)-1-(5-phosphoribosyl)-imidazole-4-carboxamide (R04037, EC 3.5.4.19). Catalysed by phosphoribosyl-AMP cyclohydrolase / phosphoribosyl-ATP pyrophosphohydrolase: 132183404.
4. 5-(5-Phospho-D-ribosylaminoformimino)-1-(5-phosphoribosyl)-imidazole-4-carboxamide <=> N-(5'-Phospho-D-1'-ribulosylformimino)-5-amino-1-(5''-phospho-D-ribosyl)-4-imidazolecarboxamide (R04640, EC 5.3.1.16). Catalysed by phosphoribosylformimino-5-aminoimidazole carboxamide ribotide isomerase: APG10 (132192138).
5. N-(5'-Phospho-D-1'-ribulosylformimino)-5-amino-1-(5''-phospho-D-ribosyl)-4-imidazolecarboxamide => D-erythro-1-(Imidazol-4-yl)glycerol 3-phosphate. N-(5'-Phospho-D-1'-ribulosylformimino)-5-amino-1-(5''-phospho-D-ribosyl)-4-imidazolecarboxamide + L-Glutamine <=> D-erythro-1-(Imidazol-4-yl)glycerol 3-phosphate + 1-(5'-Phosphoribosyl)-5-amino-4-imidazolecarboxamide + L-Glutamate (R04558, EC 4.3.2.10). Catalysed by imidazole glycerol-phosphate synthase: AT-HF (132176261).
6. D-erythro-1-(Imidazol-4-yl)glycerol 3-phosphate => 3-(Imidazol-4-yl)-2-oxopropyl phosphate. D-erythro-1-(Imidazol-4-yl)glycerol 3-phosphate <=> 3-(Imidazol-4-yl)-2-oxopropyl phosphate + H2O (R03457, EC 4.2.1.19). Catalysed by imidazoleglycerol-phosphate dehydratase: 132168055, 132172799.
7. 3-(Imidazol-4-yl)-2-oxopropyl phosphate => L-Histidinol phosphate. L-Histidinol phosphate + 2-Oxoglutarate <=> 3-(Imidazol-4-yl)-2-oxopropyl phosphate + L-Glutamate (R03243, EC 2.6.1.9). Catalysed by histidinol-phosphate aminotransferase: 132184293.
8. L-Histidinol phosphate => L-Histidinol. L-Histidinol phosphate + H2O <=> L-Histidinol + Orthophosphate (R03013, EC 3.1.3.15). Catalysed by inositol-phosphate phosphatase / L-galactose 1-phosphate phosphatase / histidinol-phosphatase: IMPL2 (132184145).
9. L-Histidinol => L-Histidinal. L-Histidinol + NAD+ <=> L-Histidinal + NADH + H+ (R03012, EC 1.1.1.23). Catalysed by histidinol dehydrogenase: 132167072, 132187955.
10. L-Histidinal => L-Histidine. L-Histidinal + H2O + NAD+ <=> L-Histidine + NADH + H+ (R01163, EC 1.1.1.23). Catalysed by histidinol dehydrogenase: 132167072, 132187955.

## Reaction sequence 4
1. Phosphoenolpyruvate + D-Erythrose 4-phosphate => 2-Dehydro-3-deoxy-D-arabino-heptonate 7-phosphate. Phosphoenolpyruvate + D-Erythrose 4-phosphate + H2O <=> 2-Dehydro-3-deoxy-D-arabino-heptonate 7-phosphate + Orthophosphate (R01826, EC 2.5.1.54). Catalysed by 3-deoxy-7-phosphoheptulonate synthase: DHS1 (132165604), 132176185, 132177659, 132189286.
2. 2-Dehydro-3-deoxy-D-arabino-heptonate 7-phosphate => 3-Dehydroquinate. 2-Dehydro-3-deoxy-D-arabino-heptonate 7-phosphate <=> 3-Dehydroquinate + Orthophosphate (R03083, EC 4.2.3.4). Catalysed by 3-dehydroquinate synthase: 132170429.
3. 3-Dehydroquinate => 3-Dehydroshikimate. 3-Dehydroquinate <=> 3-Dehydroshikimate + H2O (R03084, EC 4.2.1.10). Catalysed by 3-dehydroquinate dehydratase / shikimate dehydrogenase: 132170783, 132170873, 132171076, 132171264, 132171367, 132171721, 132182933.
4. 3-Dehydroshikimate => Shikimate. Shikimate + NADP+ <=> 3-Dehydroshikimate + NADPH + H+ (R02413, EC 1.1.1.25). Catalysed by 3-dehydroquinate dehydratase / shikimate dehydrogenase: 132170783, 132170873, 132171076, 132171264, 132171367, 132171721, 132182933.
5. Shikimate => Shikimate 3-phosphate. ATP + Shikimate <=> ADP + Shikimate 3-phosphate (R02412, EC 2.7.1.71). Catalysed by shikimate kinase: SK1 (132165522), 132184593.
6. Shikimate 3-phosphate => 5-O-(1-Carboxyvinyl)-3-phosphoshikimate. Phosphoenolpyruvate + Shikimate 3-phosphate <=> Orthophosphate + 5-O-(1-Carboxyvinyl)-3-phosphoshikimate (R03460, EC 2.5.1.19). Catalysed by 3-phosphoshikimate 1-carboxyvinyltransferase: 132187198.
7. 5-O-(1-Carboxyvinyl)-3-phosphoshikimate => Chorismate. 5-O-(1-Carboxyvinyl)-3-phosphoshikimate <=> Chorismate + Orthophosphate (R01714, EC 4.2.3.5). Catalysed by chorismate synthase: EMB1144 (132188389).

## Reaction sequence 5 (genes listed for only part of it)
1. L-Aspartate => 4-Phospho-L-aspartate. Reaction R00480 (AK-LYS1, CARAB-AK-LYS, 132181324), as in step 1 of reaction sequence 2.
2. 4-Phospho-L-aspartate => L-Aspartate 4-semialdehyde. Reaction R02291 (132178605), as in step 2 of reaction sequence 2.
3. L-Aspartate 4-semialdehyde => L-Homoserine. L-Homoserine + NAD+ <=> L-Aspartate 4-semialdehyde + NADH + H+ (R01773, EC 1.1.1.3). Catalysed by bifunctional aspartokinase / homoserine dehydrogenase 1: 132181324. Alternatively: L-Homoserine + NADP+ <=> L-Aspartate 4-semialdehyde + NADPH + H+ (R01775, EC 1.1.1.3). Catalysed by bifunctional aspartokinase / homoserine dehydrogenase 1: 132181324.
4. L-Homoserine => O-Succinyl-L-homoserine. Reaction R01777. No gene is listed for this step.
5. O-Succinyl-L-homoserine => L-Cystathionine. Reaction R03260. No gene is listed for this step.
6. From the product of step 3: L-Homoserine => O-Phospho-L-homoserine. ATP + L-Homoserine <=> ADP + O-Phospho-L-homoserine (R01771, EC 2.7.1.39). Catalysed by homoserine kinase: HSK (132162798).
7. O-Phospho-L-homoserine => L-Cystathionine. O-Phospho-L-homoserine + L-Cysteine <=> L-Cystathionine + Orthophosphate (R13363, EC 2.5.1.160). Catalysed by plant cystathionine gamma-synthase: MTO1 (132181180).
8. L-Cystathionine => L-Homocysteine. L-Cystathionine + H2O <=> L-Homocysteine + Ammonia + Pyruvate (R01286, EC 4.4.1.13). Catalysed by cysteine-S-conjugate beta-lyase: CBL (132191833).
9. L-Homocysteine => L-Methionine. 5-Methyltetrahydropteroyltri-L-glutamate + L-Homocysteine <=> Tetrahydropteroyltri-L-glutamate + L-Methionine (R04405, EC 2.1.1.14). Catalysed by 5-methyltetrahydropteroyltriglutamate--homocysteine methyltransferase: 132163356, 132191370.

## Reaction sequence 6
1. Chorismate => Anthranilate. Chorismate + Ammonia <=> Anthranilate + Pyruvate + H2O (R00985, EC 4.1.3.27). Catalysed by anthranilate synthase component I: 132164224, ASA1 (132186769); anthranilate synthase component II: 132177774. Alternatively: Chorismate + L-Glutamine <=> Anthranilate + Pyruvate + L-Glutamate (R00986, EC 4.1.3.27). Catalysed by anthranilate synthase component I: 132164224, ASA1; anthranilate synthase component II: 132177774.
2. Anthranilate => N-(5-Phospho-D-ribosyl)anthranilate. N-(5-Phospho-D-ribosyl)anthranilate + Diphosphate <=> Anthranilate + 5-Phospho-alpha-D-ribose 1-diphosphate (R01073, EC 2.4.2.18). Catalysed by anthranilate phosphoribosyltransferase: TRP1 (132174800).
3. N-(5-Phospho-D-ribosyl)anthranilate <=> 1-(2-Carboxyphenylamino)-1-deoxy-D-ribulose 5-phosphate (R03509, EC 5.3.1.24). Catalysed by phosphoribosylanthranilate isomerase: 132186917.
4. 1-(2-Carboxyphenylamino)-1-deoxy-D-ribulose 5-phosphate => Indoleglycerol phosphate. 1-(2-Carboxyphenylamino)-1-deoxy-D-ribulose 5-phosphate <=> Indoleglycerol phosphate + CO2 + H2O (R03508, EC 4.1.1.48). Catalysed by indole-3-glycerol phosphate synthase: 132180744.
5. Indoleglycerol phosphate => L-Tryptophan. L-Serine + Indoleglycerol phosphate <=> L-Tryptophan + D-Glyceraldehyde 3-phosphate + H2O (R02722, EC 4.2.1.20). Catalysed by tryptophan synthase alpha chain: TSA1 (132165736); tryptophan synthase beta chain: 132168657, 132175523, 132182902; tryptophan synthase beta chain: TSBTYPE2 (132180962).

## Reaction sequence 7
1. L-Glutamate => N-Acetyl-L-glutamate. Acetyl-CoA + L-Glutamate <=> CoA + N-Acetyl-L-glutamate (R00259, EC 2.3.1.1). Catalysed by glutamate N-acetyltransferase / amino-acid N-acetyltransferase: 132162128; amino-acid N-acetyltransferase: 132186350.
2. N-Acetyl-L-glutamate => N-Acetyl-L-glutamate 5-phosphate. ATP + N-Acetyl-L-glutamate <=> ADP + N-Acetyl-L-glutamate 5-phosphate (R02649, EC 2.7.2.8). Catalysed by acetylglutamate kinase: 132162161, 132190552.
3. N-Acetyl-L-glutamate 5-phosphate => N-Acetyl-L-glutamate 5-semialdehyde. N-Acetyl-L-glutamate 5-semialdehyde + Orthophosphate + NADP+ <=> N-Acetyl-L-glutamate 5-phosphate + NADPH + H+ (R03443, EC 1.2.1.38). Catalysed by N-acetyl-gamma-glutamyl-phosphate reductase: 132161890.
4. N-Acetyl-L-glutamate 5-semialdehyde => N-Acetylornithine. N-Acetylornithine + 2-Oxoglutarate <=> N-Acetyl-L-glutamate 5-semialdehyde + L-Glutamate (R02283, EC 2.6.1.11). Catalysed by acetylornithine aminotransferase: 132175373, 132175469.
5. N-Acetylornithine => L-Ornithine. N-Acetylornithine + H2O <=> Acetate + L-Ornithine (R00669, EC 3.5.1.14, 3.5.1.16). Catalysed by acetylornithine deacetylase: 132174909; aminoacylase: 132168997, 132185770, 132188072. Alternatively: N-Acetylornithine + L-Glutamate <=> L-Ornithine + N-Acetyl-L-glutamate (R02282, EC 2.3.1.35). Catalysed by glutamate N-acetyltransferase / amino-acid N-acetyltransferase: 132162128.

## Reaction sequence 8
1. Glycerone phosphate <=> D-Glyceraldehyde 3-phosphate. D-Glyceraldehyde 3-phosphate <=> Glycerone phosphate (R01015, EC 5.3.1.1). Catalysed by triosephosphate isomerase (TIM): 132164509, TIM (132167196), TPI (132187673).
2. D-Glyceraldehyde 3-phosphate <=> 3-Phospho-D-glyceroyl phosphate. D-Glyceraldehyde 3-phosphate + Orthophosphate + NAD+ <=> 3-Phospho-D-glyceroyl phosphate + NADH + H+ (R01061, EC 1.2.1.12). Catalysed by glyceraldehyde 3-phosphate dehydrogenase (phosphorylating): 132173444, GAPCP-2 (132174911), 132177396.
3. 3-Phospho-D-glyceroyl phosphate <=> 3-Phospho-D-glycerate. ATP + 3-Phospho-D-glycerate <=> ADP + 3-Phospho-D-glyceroyl phosphate (R01512, EC 2.7.2.3). Catalysed by phosphoglycerate kinase: 132173909, 132174650, 132191776.
4. 3-Phospho-D-glycerate <=> 2-Phospho-D-glycerate. 2-Phospho-D-glycerate <=> 3-Phospho-D-glycerate (R01518, EC 5.4.2.11, 5.4.2.12). Catalysed by 2,3-bisphosphoglycerate-dependent phosphoglycerate mutase: 132190063; 2,3-bisphosphoglycerate-independent phosphoglycerate mutase: 132191538; 2,3-bisphosphoglycerate-dependent phosphoglycerate mutase: 132187022.
5. 2-Phospho-D-glycerate <=> Phosphoenolpyruvate. 2-Phospho-D-glycerate <=> Phosphoenolpyruvate + H2O (R00658, EC 4.2.1.11). Catalysed by enolase 1/2/3: ENOC (132164397), 132182644, ENO1 (132184839), LOS2 (132191509).
6. Phosphoenolpyruvate => Pyruvate. ATP + Pyruvate <=> ADP + Phosphoenolpyruvate (R00200, EC 2.7.1.40). Catalysed by pyruvate kinase: 132162541, 132163771, 132164024, PKP-BETA1 (132166963), 132167023, 132167660, 132174081, 132174083, PKP3 (132174770), PKP-ALPHA (132178629), 132179761, 132180071, 132182022, 132182923, 132183837, 132191543.

## Reaction sequence 9
1. D-Fructose 6-phosphate + D-Glyceraldehyde 3-phosphate <=> D-Erythrose 4-phosphate + D-Xylulose 5-phosphate (R01067, EC 2.2.1.1). Catalysed by transketolase: 132186601.
2. D-Erythrose 4-phosphate + D-Fructose 6-phosphate <=> Sedoheptulose 7-phosphate + D-Glyceraldehyde 3-phosphate. Sedoheptulose 7-phosphate + D-Glyceraldehyde 3-phosphate <=> D-Erythrose 4-phosphate + D-Fructose 6-phosphate (R08575, EC 2.2.1.2). Catalysed by transaldolase: 132175114, TRA2 (132179509).
3. Sedoheptulose 7-phosphate + D-Glyceraldehyde 3-phosphate <=> D-Ribose 5-phosphate + D-Xylulose 5-phosphate (R01641, EC 2.2.1.1). Catalysed by transketolase: 132186601.
4. D-Xylulose 5-phosphate <=> D-Ribulose 5-phosphate. D-Ribulose 5-phosphate <=> D-Xylulose 5-phosphate (R01529, EC 5.1.3.1). Catalysed by ribulose-phosphate 3-epimerase: RPE (132175989), 132181082, 132181456.
5. D-Ribulose 5-phosphate <=> D-Ribose 5-phosphate. D-Ribose 5-phosphate <=> D-Ribulose 5-phosphate (R01056, EC 5.3.1.6). Catalysed by ribose 5-phosphate isomerase A: EMB3119 (132170921), 132171064, 132179392.

## Reaction sequence 10
1. Oxaloacetate + Acetyl-CoA => Citrate. Citrate + CoA <=> Acetyl-CoA + H2O + Oxaloacetate (R00351, EC 2.3.3.1). Catalysed by citrate synthase: ATCS (132165943), CSY3 (132180947), 132181406.
2. Citrate => Isocitrate. Citrate <=> cis-Aconitate + H2O (R01325, EC 4.2.1.3). Catalysed by aconitate hydratase: 132170981, 132173875, 132173883, 132180412. Then: Isocitrate <=> cis-Aconitate + H2O (R01900, EC 4.2.1.3). Catalysed by aconitate hydratase: 132170981, 132173875, 132173883, 132180412. Alternatively: Citrate <=> Isocitrate (R01324, EC 4.2.1.3). Catalysed by aconitate hydratase: 132170981, 132173875, 132173883, 132180412.
3. Isocitrate => 2-Oxoglutarate. Isocitrate + NADP+ <=> Oxalosuccinate + NADPH + H+ (R01899, EC 1.1.1.42). Catalysed by isocitrate dehydrogenase: 132173850, CICDH (132180433), 132181361. Then: Oxalosuccinate <=> 2-Oxoglutarate + CO2 (R00268, EC 1.1.1.42). Catalysed by isocitrate dehydrogenase: 132173850, CICDH, 132181361. Alternatively: Isocitrate + NADP+ <=> 2-Oxoglutarate + CO2 + NADPH + H+ (R00267, EC 1.1.1.42). Catalysed by isocitrate dehydrogenase: 132173850, CICDH, 132181361. Alternatively: Isocitrate + NAD+ <=> 2-Oxoglutarate + CO2 + NADH + H+ (R00709, EC 1.1.1.41). Catalysed by isocitrate dehydrogenase (NAD+): IDH-V (132161882), 132166993, 132172307.

## Reaction sequence 11
1. Chorismate <=> Prephenate (R01715, EC 5.4.99.5). Catalysed by chorismate mutase: CM3 (132179634), CM1 (132183206), CM2 (132190125).
2. Prephenate => L-Arogenate. Oxaloacetate + L-Arogenate <=> L-Aspartate + Prephenate (R01731, EC 2.6.1.78). Catalysed by bifunctional aspartate aminotransferase and glutamate/aspartate-prephenate aminotransferase: AAT (132165269). Alternatively: L-Arogenate + 2-Oxoglutarate <=> Prephenate + L-Glutamate (R07276, EC 2.6.1.79). Catalysed by bifunctional aspartate aminotransferase and glutamate/aspartate-prephenate aminotransferase: AAT.
3. L-Arogenate => L-Phenylalanine. L-Arogenate <=> L-Phenylalanine + H2O + CO2 (R00691, EC 4.2.1.51, 4.2.1.91). Catalysed by arogenate/prephenate dehydratase: 132163447, 132163591, 132164423, ADT1 (132171065), 132180813.

## Reaction sequence 12
1. 3-Phospho-D-glycerate <=> 3-Phosphonooxypyruvate. 3-Phospho-D-glycerate + NAD+ <=> 3-Phosphonooxypyruvate + NADH + H+ (R01513, EC 1.1.1.95). Catalysed by D-3-phosphoglycerate dehydrogenase / 2-oxoglutarate reductase: 132179096, 132184954, 132188172.
2. 3-Phosphonooxypyruvate <=> O-Phospho-L-serine. O-Phospho-L-serine + 2-Oxoglutarate <=> 3-Phosphonooxypyruvate + L-Glutamate (R04173, EC 2.6.1.52). Catalysed by phosphoserine aminotransferase: 132170635.
3. O-Phospho-L-serine => L-Serine. O-Phospho-L-serine + H2O <=> L-Serine + Orthophosphate (R00582, EC 3.1.3.3). Catalysed by phosphoserine phosphatase: 132174817.

## Reaction sequence 13
1. L-Glutamate => L-Glutamyl 5-phosphate. ATP + L-Glutamate <=> ADP + L-Glutamyl 5-phosphate (R00239, EC 2.7.2.11). Catalysed by delta-1-pyrroline-5-carboxylate synthetase: 132186766, 132191363.
2. L-Glutamyl 5-phosphate => L-Glutamate 5-semialdehyde. L-Glutamate 5-semialdehyde + Orthophosphate + NADP+ <=> L-Glutamyl 5-phosphate + NADPH + H+ (R03313, EC 1.2.1.41). Catalysed by delta-1-pyrroline-5-carboxylate synthetase: 132186766, 132191363.
3. L-Glutamate 5-semialdehyde => (S)-1-Pyrroline-5-carboxylate. L-Glutamate 5-semialdehyde <=> (S)-1-Pyrroline-5-carboxylate + H2O (R03314). Non-enzymatic.
4. (S)-1-Pyrroline-5-carboxylate => L-Proline. L-Proline + NADP+ <=> (S)-1-Pyrroline-5-carboxylate + NADPH + H+ (R01251, EC 1.5.1.2). Catalysed by pyrroline-5-carboxylate reductase: P5CR (132191808).

## Reaction sequence 14
1. Carbamoyl phosphate + L-Ornithine => L-Citrulline. Carbamoyl phosphate + L-Ornithine <=> Orthophosphate + L-Citrulline (R01398, EC 2.1.3.3). Catalysed by ornithine carbamoyltransferase: OTC (132189644).
2. L-Citrulline + L-Aspartate => N-(L-Arginino)succinate. ATP + L-Citrulline + L-Aspartate <=> AMP + Diphosphate + N-(L-Arginino)succinate (R01954, EC 6.3.4.5). Catalysed by argininosuccinate synthase: 132163154, 132163155, 132175078.
3. N-(L-Arginino)succinate => L-Arginine + Fumarate. N-(L-Arginino)succinate <=> Fumarate + L-Arginine (R01086, EC 4.3.2.1). Catalysed by argininosuccinate lyase: 132190119.

## Reaction sequence 15
1. L-Serine => O-Acetyl-L-serine. L-Serine + Acetyl-CoA <=> O-Acetyl-L-serine + CoA (R00586, EC 2.3.1.30). Catalysed by serine O-acetyltransferase: SERAT1;1 (132166644), 132170197, ATSERAT3;1 (132172650), 132174805.
2. O-Acetyl-L-serine + Hydrogen sulfide => L-Cysteine. O-Acetyl-L-serine + Hydrogen sulfide <=> L-Cysteine + Acetate (R00897, EC 2.5.1.47). Catalysed by cysteine synthase: OASB (132167154), 132168786, 132168787, 132168788, 132168922, 132174758, 132182095; L-3-cyanoalanine synthase/ cysteine synthase: CYSC1 (132186540).

## Reaction sequence 16
1. Chorismate => Prephenate. Reaction R01715 (CM3, CM1, CM2), as in step 1 of reaction sequence 11.
2. Prephenate => Phenylpyruvate. Prephenate <=> Phenylpyruvate + H2O + CO2 (R01373, EC 4.2.1.51, 4.2.1.91). Catalysed by arogenate/prephenate dehydratase: 132163447, 132163591, 132164423, ADT1, 132180813.
3. Phenylpyruvate => L-Phenylalanine. L-Phenylalanine + 2-Oxoglutarate <=> Phenylpyruvate + L-Glutamate (R00694, EC 2.6.1.1, 2.6.1.9). Catalysed by aspartate aminotransferase, chloroplastic: ASP5 (132190133); histidinol-phosphate aminotransferase: 132184293; aspartate aminotransferase, cytoplasmic: ASP3 (132190101); aspartate aminotransferase, mitochondrial: 132161598, ASP1 (132180990), 132192364; bifunctional aspartate aminotransferase and glutamate/aspartate-prephenate aminotransferase: AAT.

## Reaction sequence 17 (genes listed for only part of it)
1. Pyruvate => (R)-2-Methylmalate. Reaction R07399. No gene is listed for this step.
2. (R)-2-Methylmalate => 2-Methylmaleate. (R)-2-Methylmalate <=> 2-Methylmaleate + H2O (R03896, EC 4.2.1.35). Catalysed by 3-isopropylmalate/(R)-2-methylmalate dehydratase large subunit: 132177413, 132178313; 3-isopropylmalate/(R)-2-methylmalate dehydratase small subunit: 132184183.
3. 2-Methylmaleate => D-erythro-3-Methylmalate. 2-Methylmaleate + H2O <=> D-erythro-3-Methylmalate (R03898, EC 4.2.1.35). Catalysed by 3-isopropylmalate/(R)-2-methylmalate dehydratase large subunit: 132177413, 132178313; 3-isopropylmalate/(R)-2-methylmalate dehydratase small subunit: 132184183.
4. D-erythro-3-Methylmalate => 2-Oxobutanoate. 2-Oxobutanoate + CO2 + NADH + H+ <=> D-erythro-3-Methylmalate + NAD+ (R00994, EC 1.1.1.85). Catalysed by 3-isopropylmalate dehydrogenase: 132187386.

## Further reactions
N-Acetyl-L-citrulline => L-Citrulline. N-Acetyl-L-citrulline + H2O <=> Acetate + L-Citrulline (R09107, EC 3.5.1.16). Catalysed by acetylornithine deacetylase: 132174909.
L-Threonine => 2-Oxobutanoate. L-Threonine <=> 2-Oxobutanoate + Ammonia (R00996, EC 4.3.1.19). Catalysed by threonine dehydratase: OMR1 (132161878).
L-Methionine => S-Adenosyl-L-methionine. Orthophosphate + Diphosphate + S-Adenosyl-L-methionine <=> ATP + L-Methionine + H2O (R00177, EC 2.5.1.6). Catalysed by S-adenosylmethionine synthetase: SAM-2 (132170788), 132171832, MTO3 (132186702), MAT3 (132191851).
L-Arginine => L-Ornithine + Urea. L-Arginine + H2O <=> L-Ornithine + Urea (R00551, EC 3.5.3.1). Catalysed by arginase: 132186094, ARGAH1 (132188427).
O-Phospho-L-homoserine => L-Threonine. O-Phospho-L-homoserine + H2O <=> L-Threonine + Orthophosphate (R01466, EC 4.2.3.1). Catalysed by threonine synthase: 132165529, 132188265.
D-Fructose 6-phosphate <=> D-Fructose 1,6-bisphosphate. ATP + D-Fructose 6-phosphate <=> ADP + D-Fructose 1,6-bisphosphate (R00756, EC 2.7.1.11). Catalysed by 6-phosphofructokinase 1: PFK1 (132165452), PFK2 (132170226), 132170795, 132181405, PFK5 (132186600), 132186660, 132189106, PFK4 (132190597).
D-Fructose 1,6-bisphosphate <=> D-Glyceraldehyde 3-phosphate. D-Fructose 1,6-bisphosphate <=> Glycerone phosphate + D-Glyceraldehyde 3-phosphate (R01068, EC 4.1.2.13). Catalysed by fructose-bisphosphate aldolase, class I: 132174707, 132177220, PDE345 (132183948), 132191716.
3-(4-Hydroxyphenyl)pyruvate => L-Tyrosine. L-Tyrosine + 2-Oxoglutarate <=> 3-(4-Hydroxyphenyl)pyruvate + L-Glutamate (R00734, EC 2.6.1.1, 2.6.1.9). Catalysed by aspartate aminotransferase, chloroplastic: ASP5; histidinol-phosphate aminotransferase: 132184293; aspartate aminotransferase, cytoplasmic: ASP3; aspartate aminotransferase, mitochondrial: 132161598, ASP1, 132192364; bifunctional aspartate aminotransferase and glutamate/aspartate-prephenate aminotransferase: AAT.
L-Arogenate => L-Tyrosine. L-Arogenate + NADP+ <=> L-Tyrosine + CO2 + NADPH + H+ (R00733, EC 1.3.1.78). Catalysed by arogenate dehydrogenase (NADP+), plant: 132165126, 132166651, 132187311, 132187312.
D-Ribose 5-phosphate => 5-Phospho-alpha-D-ribose 1-diphosphate. ATP + D-Ribose 5-phosphate <=> AMP + 5-Phospho-alpha-D-ribose 1-diphosphate (R01049, EC 2.7.6.1). Catalysed by ribose-phosphate pyrophosphokinase: 132162550, 132174696.
3-Methyl-2-oxobutanoic acid => alpha-Isopropylmalate. alpha-Isopropylmalate + CoA <=> Acetyl-CoA + 3-Methyl-2-oxobutanoic acid + H2O (R01213, EC 2.3.3.13). Catalysed by 2-isopropylmalate synthase: 132178273.
alpha-Isopropylmalate => (2R,3S)-3-Isopropylmalate. (2R,3S)-3-Isopropylmalate <=> alpha-Isopropylmalate (R10170, EC 4.2.1.33). Catalysed by 3-isopropylmalate/(R)-2-methylmalate dehydratase large subunit: 132177413, 132178313; 3-isopropylmalate/(R)-2-methylmalate dehydratase small subunit: 132184183.
(2R,3S)-3-Isopropylmalate => 4-Methyl-2-oxopentanoate. (2R,3S)-3-Isopropylmalate + NAD+ <=> 4-Methyl-2-oxopentanoate + CO2 + NADH + H+ (R10052, EC 1.1.1.85). Catalysed by 3-isopropylmalate dehydrogenase: 132187386.
L-Aspartate <=> Oxaloacetate. L-Aspartate + 2-Oxoglutarate <=> Oxaloacetate + L-Glutamate (R00355, EC 2.6.1.1). Catalysed by aspartate aminotransferase, chloroplastic: ASP5; aspartate aminotransferase, cytoplasmic: ASP3; aspartate aminotransferase, mitochondrial: 132161598, ASP1, 132192364.
L-Aspartate => L-Asparagine. ATP + L-Aspartate + L-Glutamine + H2O <=> AMP + Diphosphate + L-Asparagine + L-Glutamate (R00578, EC 6.3.5.4). Catalysed by asparagine synthase (glutamine-hydrolysing): 132163714, 132165682.
L-Glutamate => L-Glutamine. ATP + L-Glutamate + Ammonia <=> ADP + Orthophosphate + L-Glutamine (R00253, EC 6.3.1.2). Catalysed by glutamine synthetase: GS2 (132167303), 132177399, 132180783, GLN1.3 (132183841).
L-Threonine <=> Glycine. L-Threonine <=> Glycine + Acetaldehyde (R00751, EC 4.1.2.48). Catalysed by threonine aldolase: 132168878, 132168879.
Glycine <=> L-Serine. 5,10-Methylenetetrahydrofolate + Glycine + H2O <=> Tetrahydrofolate + L-Serine (R00945, EC 2.1.2.1). Catalysed by glycine hydroxymethyltransferase: SHM1 (132170511), 132177390, 132177400, SHM4 (132177680), 132180061, SHM3 (132184236), 132184607, 132189422.
L-Serine => Pyruvate. L-Serine <=> Pyruvate + Ammonia (R00220, EC 4.3.1.19). Catalysed by threonine dehydratase: OMR1.
2-Oxoglutarate <=> L-Glutamate. L-Alanine + 2-Oxoglutarate <=> Pyruvate + L-Glutamate (R00258, EC 2.6.1.2). Catalysed by alanine transaminase: ALAAT2 (132187722); glutamate--glyoxylate aminotransferase: AOAT2 (132177564).
(S)-1-Pyrroline-5-carboxylate => L-Proline. L-Proline + NAD+ <=> (S)-1-Pyrroline-5-carboxylate + NADH + H+ (R01248, EC 1.5.1.2). Catalysed by pyrroline-5-carboxylate reductase: P5CR.
O-Phospho-L-serine => L-Cysteine. O-Phospho-L-serine + Hydrogen sulfide <=> L-Cysteine + Orthophosphate (R07274, EC 2.5.1.47). Catalysed by cysteine synthase: OASB, 132168786, 132168787, 132168788, 132168922, 132174758, 132182095.
O-Acetyl-L-serine => S-Sulfo-L-cysteine. O-Acetyl-L-serine + Thiosulfate <=> S-Sulfo-L-cysteine + Acetate (R03132, EC 2.5.1.144). Catalysed by S-sulfo-L-cysteine synthase (O-acetyl-L-serine-dependent): 132191497.
L-Histidinol => L-Histidine. L-Histidinol + 2 NAD+ + H2O <=> L-Histidine + 2 NADH + 2 H+ (R01158, EC 1.1.1.23). Catalysed by histidinol dehydrogenase: 132167072, 132187955.
L-Leucine <=> 4-Methyl-2-oxopentanoate. L-Leucine + 2-Oxoglutarate <=> 4-Methyl-2-oxopentanoate + L-Glutamate (R01090, EC 2.6.1.42). Catalysed by branched-chain amino acid aminotransferase: 132164994, 132171091, 132177475, 132177737, 132178681, 132179180, 132185673.

## Other genes on the map
GLT1 (132162263): glutamate synthase [NADH], amyloplastic isoform X1 [K00264; EC 1.4.1.14]
132165333: glutamate synthase [NADH], amyloplastic-like [K00264; EC 1.4.1.14]

Name of this pathway: Biosynthesis of amino acids - Corylus avellana (European hazelnut)
KEGG pathway cave01230
Class: Pathway map

This map presents a modular architecture of the biosynthesis pathways of twenty amino acids, which may be viewed as consisting of the core part and its extensions. The core part is the KEGG module for conversion of three-carbon compounds from glyceraldehyde-3P to pyruvate, together with the pathways around serine and glycine. This KEGG module is the most conserved one in the KEGG MODULE database and is found in almost all the completely sequenced genomes. The extensions are the pathways containing the reaction modules RM001, RM033, RM032, and RM002 for biosynthesis of branched-chain amino acids (left) and basic amino acids (bottom), and the pathways for biosynthesis of histidine and aromatic amino acids (top right). It is interesting to note that the so-called essential amino acids that cannot be synthesized in human and other organisms generally appear in these extensions. Furthermore, the bottom extension of basic amino acids appears to be most divergent containing multiple pathways for lysine biosynthesis and multiple gene sets for arginine biosynthesis.

## Modules complete in this genome
Lysine biosynthesis, DAP aminotransferase pathway, aspartate => lysine (M00527)
Valine/isoleucine biosynthesis, pyruvate => valine / 2-oxobutanoate => isoleucine (M00019)
Serine biosynthesis, glycerate-3P => serine (M00020)
Cysteine biosynthesis, serine => cysteine (M00021)
Shikimate pathway, phosphoenolpyruvate + erythrose-4P => chorismate (M00022)
Tryptophan biosynthesis, chorismate => tryptophan (M00023)
Histidine biosynthesis, PRPP => histidine (M00026)
Ornithine biosynthesis, glutamate => ornithine (M00028)
Tyrosine biosynthesis, chorismate => arogenate => tyrosine (M00040)
Citrate cycle, first carbon oxidation, oxaloacetate => 2-oxoglutarate (M00010)
Glycolysis, core module involving three-carbon compounds (M00002)
PRPP biosynthesis, ribose-5P => PRPP (M00005)
Pentose phosphate pathway, non-oxidative phase, fructose-6P => ribose-5P (M00007)
Proline biosynthesis, glutamate => proline (M00015)
Methionine biosynthesis, aspartate => homoserine => methionine (M00017)
Threonine biosynthesis, aspartate => homoserine => threonine (M00018)
Isoleucine biosynthesis, threonine => 2-oxobutanoate => isoleucine (M00570)
Leucine biosynthesis, 2-oxoisovalerate => 2-oxoisocaproate (M00432)
Arginine biosynthesis, ornithine => arginine (M00844)
Phenylalanine biosynthesis, chorismate => arogenate => phenylalanine (M00910)
